One subsystem of AGORA2 Enterococcus faecium HM1073, a genome-scale metabolic model of Enterococcus faecium HM1073, version 2.01: 11 reactions and 12 genes.

1. adenylsuccinate lyase, EC 4.3.2.2
   N6-(1,2-Dicarboxyethyl)-AMP ⇌ AMP + Fumarate  (cytosol)
   Genes: SSI_RS12375

2. adenylosuccinate lyase, EC 4.3.2.2
   (S)-2-[5-Amino-1-(5-phospho-D-ribosyl)imidazole-4-carboxamido]succinate ⇌ 5-Amino-1-(5-Phospho-D-ribosyl)imidazole-4-carboxamide + Fumarate  (cytosol)
   Genes: SSI_RS12375

3. Phosphoribosylaminoimidazolecarboxamide Formyltransferase, EC 2.1.2.3
   10-Formyltetrahydrofolate + 5-Amino-1-(5-Phospho-D-ribosyl)imidazole-4-carboxamide ⇌ 5-Formamido-1-(5-phospho-D-ribosyl)imidazole-4-carboxamide + 5,6,7,8-Tetrahydrofolate  (cytosol)
   Genes: 1157486.3.1657_12.peg

4. IMP Cyclohydrolase, EC 2.1.2.3, 3.5.4.10
   H2O + IMP ⇌ 5-Formamido-1-(5-phospho-D-ribosyl)imidazole-4-carboxamide  (cytosol)
   Genes: 1157486.3.1657_12.peg

5. Glutamine Phosphoribosyldiphosphate Amidotransferase, EC 2.4.2.14
   L-glutamine + H2O + 5-Phospho-alpha-D-ribose 1-diphosphate → L-glutamate + Diphosphate + 5-Phospho-beta-D-ribosylamine  (cytosol)
   Genes: 1157486.3.1654.peg

6. phosphoribosylglycinamide synthetase, EC 6.3.4.13
   ATP + Glycine + 5-Phospho-beta-D-ribosylamine → ADP + N1-(5-Phospho-D-ribosyl)glycinamide + H+ + phosphate  (cytosol)
   Genes: 1157486.3.1658.peg

7. phosphoribosylglycinamide formyltransferase, irreversible, EC 2.1.2.2
   10-Formyltetrahydrofolate + N1-(5-Phospho-D-ribosyl)glycinamide → N2-Formyl-N1-(5-phospho-D-ribosyl)glycinamide + H+ + 5,6,7,8-Tetrahydrofolate  (cytosol)
   Genes: 1157486.3.1656_3.peg

8. Phosphoribosylformylglycinamidine Synthase, EC 6.3.5.3
   ATP + N2-Formyl-N1-(5-phospho-D-ribosyl)glycinamide + L-glutamine + H2O → ADP + 2-(Formamido)-N1-(5-phospho-D-ribosyl)acetamidine + L-glutamate + H+ + phosphate  (cytosol)
   Genes: 1157486.3.1651_7.peg or 1157486.3.1652_6.peg or 1157486.3.1653_5.peg

9. phosphoribosylaminoimidazole synthase, EC 6.3.3.1
   ATP + 2-(Formamido)-N1-(5-phospho-D-ribosyl)acetamidine → ADP + 5-amino-1-(5-phospho-D-ribosyl)imidazole + 2 H+ + phosphate  (cytosol)
   Genes: 1157486.3.1655_8.peg

10. Phosphoribosylaminoimidazole carboxylase, EC 4.1.1.21
   5-amino-1-(5-phospho-D-ribosyl)imidazole + ATP + Bicarbonate → 5-amino-1-(5-phospho-D-ribosyl)imidazole-4-carboxylate + ADP + H+ + phosphate  (cytosol)
   Genes: 1157486.3.1646_22.peg or 1157486.3.1647_9.peg

11. phosphoribosylaminoimidazolesuccinocarboxamide synthase, EC 6.3.2.6
   5-amino-1-(5-phospho-D-ribosyl)imidazole-4-carboxylate + L-aspartate + ATP → (S)-2-[5-Amino-1-(5-phospho-D-ribosyl)imidazole-4-carboxamido]succinate + ADP + H+ + phosphate  (cytosol)
   Genes: 1157486.3.1650_10.peg

Subsystem: Purine synthesis